657317.3 (emmamglass/Bacterial_Pathogens_GENRE_Database): Cysteine and methionine metabolism
Organism: Agathobacter rectalis M104/1
23 reactions and 30 genes.
The model file names no subsystems; reactions are grouped by the subsystem or pathway that their identifiers have in BiGG, VMH, KEGG or MetaCyc, so a group may be only a fragment of its pathway.
The model names genes by KEGG entries, such as ert:EUR_18800. These are probably homologs, not this organism's own genes.

- L-Serine + Acetyl-CoA ⇌ O-Acetyl-L-serine + CoA in the cytosol. Serine Acetyltransferase (EC 2.3.1.30), encoded by ert:EUR_18800 or era:ERE_11130 or ere:EUBREC_1577.
- H2S + O-Acetyl-L-serine → Acetate + L-Cysteine in the cytosol. Cysteine Synthase (EC 2.5.1.47, 2.5.1.65), encoded by ert:EUR_32080 or pfla:Pflav_073950 or era:ERE_07550.
- H2O + L-Cysteine → NH3 + Pyruvate + H+ + H2S in the cytosol. L-Cysteine Hydrogen-Sulfide-Lyase (Deaminating; Pyruvate-Forming) (EC 4.1.99.1, 4.4.1.1, 4.4.1.28), encoded by era:ERE_06090.
- L-Cystine + H2O ⇌ Thiocysteine + NH3 + Pyruvate in the cytosol. L-Cystine L-Cysteine-Lyase (Deaminating) (EC 4.4.1.1, 4.4.1.8), encoded by era:ERE_06090.
- H2S + O-Acetyl-L-homoserine → Acetate + Homocysteine in the cytosol. O-Acetyl-L-Homoserine:Hydrogen Sulfide S-(3-Amino-3-Carboxypropyl)Transferase (EC 2.5.1.49, 4.2.99.10), encoded by era:ERE_16420 or era:ERE_22010 or ere:EUBREC_0906.
- Homocysteine + 5-Methyltetrahydropteroyltri-L-glutamate → L-Methionine + Tetrahydropteroyltri-L-glutamate in the cytosol. 5-Methyltetrahydropteroyltriglutamate---Homocysteine S-Methyltransferase (EC 2.1.1.14), encoded by ere:EUBREC_1213.
- Homocysteine + 5-Methyltetrahydrofolate ⇌ L-Methionine + Tetrahydrofolate in the cytosol. 5-Methyltetrahydrofolate:L-homocysteine S-methyltransferase (EC 2.1.1.13), encoded by daa:AKL17_2636 or era:ERE_16450.
- 4-methylthio 2-oxobutyrate + L-Glutamate ⇌ 2-Oxoglutarate + L-Methionine in the cytosol. 2-keto-4-methylthiobutyrate transamination (EC 2.6.1.5, 2.6.1.57), encoded by mdv:C5Q96_00430.
- L-Cysteate + 2-Oxoglutarate ⇌ 3-Sulfopyruvate + L-Glutamate in the cytosol. L-Cysteate:2-oxoglutarate aminotransferase (EC 2.6.1.1), encoded by era:ERE_24010.
- 3-Sulfinoalanine + 2-Oxoglutarate ⇌ 3-Sulfinopyruvate + L-Glutamate in the cytosol. 3-Sulfino-L-Alanine:2-Oxoglutarate Aminotransferase (EC 2.6.1.1), encoded by era:ERE_24010.
- L-Glutamate + Mercaptopyruvate ⇌ 2-Oxoglutarate + L-Cysteine in the cytosol. CGT (EC 2.6.1.1, 2.6.1.3), encoded by era:ERE_24010.
- H2O + ATP + L-Methionine → Phosphate + PPi + S-Adenosyl-L-methionine + H+ in the cytosol. Methionine Adenosyltransferase (EC 2.5.1.6), encoded by ere:EUBREC_0463.
- DNA cytosine + S-Adenosyl-L-methionine ⇌ DNA 5-methylcytosine + S-Adenosyl-homocysteine + H+ in the cytosol. DNA (cytosine-5-)-methyltransferase (EC 2.1.1.37), encoded by aeq:AEQU_2084 or blau:DQQ01_14690 or anr:Ana3638_05625 or dsw:QR90_05065 or era:ERE_35870 or era:ERE_19990 or mho:MHO_0360.
- H2O + S-Adenosyl-homocysteine ⇌ S-Ribosylhomocysteine + Adenine in the cytosol. S-Adenosyl-L-homocysteine homocysteinylribohydrolase (EC 3.2.2.9), encoded by chd:Calhy_1552 or era:ERE_08590.
- H2O + 5-Methylthioadenosine ⇌ 5-Methylthio-D-ribose + Adenine in the cytosol. 5'-methylthioadenosine nucleosidase (EC 3.2.2.16, 3.2.2.9), encoded by chd:Calhy_1552 or era:ERE_08590.
- S-Ribosylhomocysteine → N-(3-Oxododecanoyl)homoserine lactone + Homocysteine in the cytosol. S-(5-deoxy-D-ribos-5-yl)-L-homocysteine homocysteine-lyase[(4S)-4,5-dihydroxypentan-2,3-dione-forming] (EC 4.4.1.21), encoded by era:ERE_08600.
- H2O + S-Adenosyl-homocysteine ⇌ Homocysteine + Adenosine in the cytosol. ADENOSYLHOMOCYSTEINASE-RXN (EC 3.3.1.1), encoded by psi:S70_12375.
- Succinyl-CoA + L-Homoserine → O-Succinyl-L-homoserine + CoA in the cytosol. Homoserine O-Succinyltransferase (EC 2.3.1.46), encoded by ere:EUBREC_2217.
- Acetyl-CoA + L-Homoserine → O-Acetyl-L-homoserine + CoA in the cytosol. Acetyl-CoA:L-homoserine O-acetyltransferase (EC 2.3.1.31), encoded by ere:EUBREC_2217.
- 3-Mercaptolactate + NAD ⇌ Mercaptopyruvate + NADH + H+ in the cytosol. 3-Mercaptolactate:NAD+ oxidoreductase (EC 1.1.1.27), encoded by ere:EUBREC_2331.
- (2R)-2-azaniumyl-4-{[(2R)-2-azaniumyl-2-carboxylatoethyl]sulfanyl}butanoate + H2O → NH3 + Pyruvate + Homocysteine in the cytosol. Beta-cystathionase (EC 4.4.1.8), encoded by era:ERE_06090.
- S-Adenosylmethioninamine + Putrescine ⇌ 5-Methylthioadenosine + Spermidine + H+ in the cytosol. Putrescine Aminopropyltransferase (EC 2.5.1.16), encoded by ert:EUR_04850.
- Spermine + H+ + 5-Methylthioadenosine ⇌ Spermidine + S-Adenosylmethioninamine in the cytosol. S-Adenosylmethioninamine:Spermidine 3-Aminopropyltransferase (EC 2.5.1.16, 2.5.1.22), encoded by ert:EUR_04850.